Chloroalkane and chloroalkene degradation in Owenweeksia hongkongensis (strain DSM 17368 / JCM 12287 / NRRL B-23963)
Subsystem of Path2Models BMID000000140844, a genome-scale metabolic model of Owenweeksia hongkongensis (strain DSM 17368 / JCM 12287 / NRRL B-23963). It holds 4 reactions and 3 genes.
The model assigns no subsystems; reactions are grouped by the KEGG pathway of their KEGG reaction, so a group may be only a fragment of its pathway. Arrows are two-way because the pipeline did not curate directions.

1. trans-1,3-Dichloropropene chlorohydrolase (MNXR16045_i), EC 3.8.1.5
   H2O + (E)-1,3-dichloropropene ⇌ H(+) + Cl(-) + 3-chloroprop-2-en-1-ol  (intracellular)
   Genes: Oweho_0293

2. Chloroacetic acid halidohydrolase (MNXR9912_i), EC 3.8.1.10, 3.8.1.2, 3.8.1.3, 3.8.1.9
   H(+) + glycolate + Cl(-) ⇌ chloroacetate + H2O  (intracellular)
   Genes: Oweho_2503 or MetaCyc_GHWV_2502_MONOMER

3. cis-1,3-Dichloropropene chlorohydrolase (MNXR16046_i), EC 3.8.1.5
   H2O + (Z)-1,3-dichloropropene ⇌ H(+) + Cl(-) + cis-3-chloroprop-2-en-1-ol  (intracellular)
   Genes: Oweho_0293

4. 1,2-Dichloroethane halidohydrolase (MNXR9958_i), EC 3.8.1.5
   H2O + 1,2-dichloroethane ⇌ H(+) + 2-chloroethanol + Cl(-)  (intracellular)
   Genes: Oweho_0293

Genes: Oweho_2503, MetaCyc_GHWV_2502_MONOMER, Oweho_0293